One subsystem of 12633 (SBRG/Pseudomonas_putida_GEMs), a genome-scale metabolic model of an organism or community that the file does not name: 5 reactions and 4 genes.
The model file names no subsystems; reactions are grouped by the subsystem or pathway that their identifiers have in BiGG, VMH, KEGG or MetaCyc, so a group may be only a fragment of its pathway.

1. Aminoacetoneoxygen oxidoreductase deaminating flavin containing, EC 1.4.3.21, 1.4.3.4, 1.4.3.6
   Aminoacetone + H2O + O2 => Hydrogen peroxide + Methylglyoxal + Ammonium  (cytosol)

2. lactoylglutathione lyase, EC 4.4.1.5
   Reduced glutathione + Methylglyoxal => (R)-S-Lactoylglutathione  (cytosol)
   Genes: 12633_03332

3. hydroxyacylglutathione hydrolase, EC 3.1.2.6
   H2O + (R)-S-Lactoylglutathione => Reduced glutathione + H+ + D-Lactate  (cytosol)
   Genes: PP_4144

4. Glyoxalase III, EC 4.2.1.130
   H2O + Methylglyoxal => H+ + D-Lactate  (cytosol)
   Genes: 12633_02512

5. Methylglyoxal synthase, EC 4.2.3.3
   Dihydroxyacetone phosphate => Methylglyoxal + Phosphate  (cytosol)
   Genes: 31800_03854

Subsystem: Methylglyoxal Metabolism